blankName (saracardoso/Metabolic_Models): Riboflavin metabolism
Organism: Homo sapiens
6 reactions and 13 genes.

reaction | equation | compartment | EC | gene rule | PMID
MAR06509 | FAD + H2O => AMP + FMN + 2 H+ | cytosol | 3.6.1.9, 3.6.1.18 | ENPP3 or ENPP1 | 11579996, 11946484, 1315502, 5636362, 8881717, 9211338 Closed in the default model.
MAR06507 | FMN + H2O => Pi + riboflavin | cytosol | 3.1.3.2 | ACP3 or ACP5 or ACP4 or ACP1 or PXYLP1 or ACP6 or ACP7 | 12623014, 14630025
MAR06506 | ATP + riboflavin => ADP + FMN + H+ | cytosol | 2.7.1.26 | RFK | 12623014, 14630025
MAR06508 | ATP + FMN + H+ => FAD + PPi | cytosol | 2.7.7.2 | FLAD1 or LENEP | 16643857, 2157358, 6298797 Closed in the default model.
MAR06510 | FAD + H+ + NADH => FADH2 + NAD+ | cytosol | 1.5.1.38 | - | 10620517 Closed in the default model.
MAR06511 | FAD + H+ + NADPH => FADH2 + NADP+ | cytosol | 1.5.1.30 | BLVRB | 10620517 Closed in the default model.